Organism: Shigella flexneri 2002017
Category: Metabolite Pathway / Metabolic
Propagated by homology from SMP0001001

## Description
The biosynthesis of shikimate starts with D-Erythrose-4-phosphate getting transformed into 3-deoxy-D-arabino-heptulosonate-7-phosphate through a phospho-2-dehydro-3-deoxyheptonate aldolase. This is followed by a 3-dehydroquinate synthase converting the 3-deoxy-D-arabino-heptulosonate-7-phosphate into a 3-dehydroquinate which in turn is conveted to 3-dehydroshikimate through a 3-dehydroquinate dehydratase. A this point 3-dehydroshikimate can be turned into Shikimic acid through 2 different reactions involving an NADPH driven Quinate/shikimate dehydrogenase or a NADPH driven shikimate dehydrogenase 2. Shikimate can also be transported through a shikimate:H+ symporter.

Pathway: Secondary Metabolites: Shikimate Pathway (SMP0453965)